One subsystem of MegaModel for ASV00903 from 7 GCFs (ModelSEED/ProjectNotebooks), a genome-scale metabolic model of an organism or community that the file does not name: 62 reactions and 34 genes.
The model file names no subsystems; reactions are grouped by the subsystem or pathway that their identifiers have in BiGG, VMH, KEGG or MetaCyc, so a group may be only a fragment of its pathway.

- meso-2,6-Diaminoheptanedioate [extracellular space] + H+ [extracellular space] <=> meso-2,6-Diaminoheptanedioate [cytosol] + H+ [cytosol]. meso-2,6-Diaminoheptanedioate transport via proton symport, reversible, no gene assigned.
- Acetaldehyde [extracellular space] <=> Acetaldehyde [cytosol]. Acetaldehyde Reversible Transport, no gene assigned.
- Acetate [extracellular space] <=> Acetate [cytosol]. acetate transporter, no gene assigned.
- 2-Oxoglutarate [extracellular space] + H+ [extracellular space] <=> 2-Oxoglutarate [cytosol] + H+ [cytosol]. 2-oxoglutarate reversible transport via symport, encoded by LCK_RS08510 or LCK_RS03480.
- L-alanyl-L-aspartate [extracellular space] + ATP [cytosol] + H2O [cytosol] => ADP [cytosol] + L-alanyl-L-aspartate [cytosol] + H+ [cytosol] + phosphate [cytosol]. L-alanyl-L-aspartate transport via ABC system, encoded by LCK_RS00770 or LCK_RS00760 or LCK_RS00765 or LCK_RS07535 or LCK_RS00750.
- L-alanyl-L-glutamine [extracellular space] + ATP [cytosol] + H2O [cytosol] => ADP [cytosol] + L-alanyl-L-glutamine [cytosol] + H+ [cytosol] + phosphate [cytosol]. L-alanyl-L-glutamine transport via ABC system, encoded by LCK_RS00770 or LCK_RS00760 or LCK_RS00765 or LCK_RS00750 or LCK_RS07535.
- L-alanyl-L-glutamate [extracellular space] + ATP [cytosol] + H2O [cytosol] => ADP [cytosol] + L-alanyl-L-glutamate [cytosol] + H+ [cytosol] + phosphate [cytosol]. L-alanyl-L-glutamate transport via ABC system, encoded by LCK_RS00770 or LCK_RS00760 or LCK_RS00765 or LCK_RS07535 or LCK_RS00750.
- L-alanylglycine [extracellular space] + ATP [cytosol] + H2O [cytosol] => ADP [cytosol] + L-alanylglycine [cytosol] + H+ [cytosol] + phosphate [cytosol]. L-alanylglycine transport via ABC system, encoded by LCK_RS00770 or LCK_RS00760 or LCK_RS00765 or LCK_RS07535 or LCK_RS00750.
- L-alanyl-L-histidine [extracellular space] + ATP [cytosol] + H2O [cytosol] => ADP [cytosol] + L-alanyl-L-histidine [cytosol] + H+ [cytosol] + phosphate [cytosol]. L-alanyl-L-histidine transport via ABC system, encoded by LCK_RS00770 or LCK_RS00760 or LCK_RS00765 or LCK_RS00750 or LCK_RS07535.
- L-alanyl-L-leucine [extracellular space] + ATP [cytosol] + H2O [cytosol] => ADP [cytosol] + L-alanyl-L-leucine [cytosol] + H+ [cytosol] + phosphate [cytosol]. L-alanyl-L-leucine transport via ABC system, encoded by LCK_RS00770 or LCK_RS00760 or LCK_RS00765 or LCK_RS07535 or LCK_RS00750.
- L-alanyl-L-threonine [extracellular space] + ATP [cytosol] + H2O [cytosol] => ADP [cytosol] + L-alanyl-L-threonine [cytosol] + H+ [cytosol] + phosphate [cytosol]. L-alanyl-L-threonine transport via ABC system, encoded by LCK_RS00770 or LCK_RS00760 or LCK_RS00765 or LCK_RS00750 or LCK_RS07535.
- Biotin [extracellular space] + ATP [cytosol] + H2O [cytosol] => Biotin [cytosol] + ADP [cytosol] + H+ [cytosol] + phosphate [cytosol]. Biotin transport via ABC system, encoded by LCK_RS06750.
- Benzamide [extracellular space] + H+ [extracellular space] <=> Benzamide [cytosol] + H+ [cytosol]. Benzamide transport via proton symport, no gene assigned.
- benzoate [cytosol] => benzoate [extracellular space]. beta-glucuronidase reaction product export Benzoate, no gene assigned.
- calcium(2+) [extracellular space] + H+ [cytosol] => calcium(2+) [cytosol] + H+ [extracellular space]. Calcium transport via proton antiport, irreversible, no gene assigned.
- L-cysteinylglycine [extracellular space] + ATP [cytosol] + H2O [cytosol] => ADP [cytosol] + L-cysteinylglycine [cytosol] + H+ [cytosol] + phosphate [cytosol]. L-cysteinylglycine transport via ABC system, encoded by LCK_RS00770 or LCK_RS00760 or LCK_RS00765 or LCK_RS00750 or LCK_RS07535.
- CO2 [extracellular space] <=> CO2 [cytosol]. CO2 Transporter via Diffusion, no gene assigned.
- cytosine [extracellular space] + H+ [extracellular space] <=> cytosine [cytosol] + H+ [cytosol]. cytosine transport inout via proton symporter, encoded by LCK_RS02645.
- Dextrin [extracellular space] + ATP [cytosol] + H2O [cytosol] => ADP [cytosol] + Dextrin [cytosol] + H+ [cytosol] + phosphate [cytosol]. Dextrin uptake via ABC transporter, no gene assigned.
- Gemcitabine [extracellular space] + ATP [cytosol] + H2O [cytosol] => ADP [cytosol] + Gemcitabine [cytosol] + H+ [cytosol] + phosphate [cytosol]. Gemcitabine (2,2-difluorodeoxycytidine) Purine nucleoside ABC transporter, no gene assigned.
- 2,2-Difluorodeoxyuridine [cytosol] => 2,2-Difluorodeoxyuridine [extracellular space]. 2,2-Difluorodeoxyuridine export, no gene assigned.
- D-serine [extracellular space] + H+ [extracellular space] <=> D-serine [cytosol] + H+ [cytosol]. d_Serine transport via proton symport, encoded by LCK_RS08565.
- D-lactate [extracellular space] + H+ [extracellular space] <=> H+ [cytosol] + D-lactate [cytosol]. D-Lactate Transport via Proton Symport, no gene assigned.
- Ethanol [extracellular space] + H+ [extracellular space] <=> Ethanol [cytosol] + H+ [cytosol]. ethanol reversible transport via proton symport, no gene assigned.
- D-Galactose [extracellular space] + 2 H+ [extracellular space] <=> D-Galactose [cytosol] + 2 H+ [cytosol]. D-Galactose Transport via Proton Symport, encoded by LCK_RS06055 or LCK_RS07580.
- D-glucose [extracellular space] + H+ [extracellular space] => D-glucose [cytosol] + H+ [cytosol]. D-glucose transport in via proton symport, encoded by LCK_RS07580.
- ATP [cytosol] + Glycyl-L-asparagine [extracellular space] + H2O [cytosol] => ADP [cytosol] + Glycyl-L-asparagine [cytosol] + H+ [cytosol] + phosphate [cytosol]. Glycyl-L-asparagine transport via ABC system, encoded by LCK_RS00770 or LCK_RS00760 or LCK_RS00765 or LCK_RS07535 or LCK_RS00750.
- ATP [cytosol] + Glycyl-L-aspartate [extracellular space] + H2O [cytosol] => ADP [cytosol] + Glycyl-L-aspartate [cytosol] + H+ [cytosol] + phosphate [cytosol]. Glycyl-L-aspartate transport via ABC system, encoded by LCK_RS00770 or LCK_RS00760 or LCK_RS00765 or LCK_RS07535 or LCK_RS00750.
- Glycerol [cytosol] <=> Glycerol [extracellular space]. Glycerol Transport via Channel, encoded by LCK_RS02940.
- ATP [cytosol] + Glycyl-L-glutamine [extracellular space] + H2O [cytosol] => ADP [cytosol] + Glycyl-L-glutamine [cytosol] + H+ [cytosol] + phosphate [cytosol]. Glycyl-L-glutamine transport via ABC system, encoded by LCK_RS00770 or LCK_RS00760 or LCK_RS00765 or LCK_RS00750 or LCK_RS07535.
- ATP [cytosol] + Glycyl-L-glutamate [extracellular space] + H2O [cytosol] => ADP [cytosol] + Glycyl-L-glutamate [cytosol] + H+ [cytosol] + phosphate [cytosol]. Glycyl-L-glutamate transport via ABC system, encoded by LCK_RS00770 or LCK_RS00760 or LCK_RS00765 or LCK_RS07535 or LCK_RS00750.
- Glycylleucine [extracellular space] + H+ [extracellular space] => Glycylleucine [cytosol] + H+ [cytosol]. Transport of Glycylleucine by the Apical Pept1 Amino Acid Transporters, encoded by LCK_RS00770 or LCK_RS00760 or LCK_RS00765 or LCK_RS00750 or LCK_RS07535.
- Glycylleucine + H2O <=> Glycine + L-leucine in the cytosol. Hydrolysis of Glycylleucine (EC 3.4.11.2), encoded by LCK_RS05850 or LCK_RS02405 or LCK_RS05245.
- Glycylproline + H2O <=> L-proline + Glycine in the cytosol. Hydrolysis of Prolylglycine (EC 3.4.13.18), encoded by LCK_RS05850 or LCK_RS05245 or LCK_RS02405.
- Glycine [extracellular space] + H+ [extracellular space] <=> Glycine [cytosol] + H+ [cytosol]. Glycine Reversible Transport via Proton Symport, encoded by LCK_RS08565.
- ATP [cytosol] + Glycyl-L-methionine [extracellular space] + H2O [cytosol] => ADP [cytosol] + Glycyl-L-methionine [cytosol] + H+ [cytosol] + phosphate [cytosol]. Glycyl-L-methionine transport via ABC system, encoded by LCK_RS00770 or LCK_RS00760 or LCK_RS00765 or LCK_RS00750 or LCK_RS07535.
- ATP [cytosol] + Glycylphenylalanine [extracellular space] + H2O [cytosol] => ADP [cytosol] + Glycylphenylalanine [cytosol] + H+ [cytosol] + phosphate [cytosol]. Glycyl-L-phenylalanine transport via ABC system, encoded by LCK_RS00770 or LCK_RS00760 or LCK_RS00765 or LCK_RS07535 or LCK_RS00750.
- ATP [cytosol] + Glycylproline [extracellular space] + H2O [cytosol] => ADP [cytosol] + Glycylproline [cytosol] + H+ [cytosol] + phosphate [cytosol]. Glycyl-L-proline transport via ABC system, encoded by LCK_RS00770 or LCK_RS00760 or LCK_RS00765 or LCK_RS00750 or LCK_RS07535.
- H2O [extracellular space] <=> H2O [cytosol]. H2O Transport via Diffusion, no gene assigned.
- Hg2+ [cytosol] + ATP [cytosol] + H2O [cytosol] => ADP [cytosol] + H+ [cytosol] + Hg2+ [extracellular space] + phosphate [cytosol]. Mercury (Hg+2) ABC transporter, encoded by LCK_RS09280.
- Hypoxanthine [extracellular space] <=> Hypoxanthine [cytosol]. Hypoxanthine Transport, encoded by LCK_RS02550 or LCK_RS05810.
- H+ [extracellular space] + L-lysine [extracellular space] <=> H+ [cytosol] + L-lysine [cytosol]. L-lysine reversible transport via proton symport, encoded by LCK_RS01060.
- L-malate [extracellular space] + Sodium [extracellular space] <=> Sodium [cytosol] + L-malate [cytosol]. na1[c]/malate symporter, encoded by LCK_RS08510.
- ATP [cytosol] + H2O [cytosol] + L-methionyl-L-alanine [extracellular space] => ADP [cytosol] + H+ [cytosol] + L-methionyl-L-alanine [cytosol] + phosphate [cytosol]. L-methionyl-L-alanine transport via ABC system, encoded by LCK_RS00770 or LCK_RS00760 or LCK_RS00765 or LCK_RS07535 or LCK_RS00750.
- H+ [extracellular space] + Sodium [cytosol] => H+ [cytosol] + Sodium [extracellular space]. sodium transport out via proton antiport, encoded by LCK_RS00395 or LCK_RS02310 or LCK_RS05165 or LCK_RS06620 or ((LCK_RS06620 or LCK_RS05165 or LCK_RS02310 or LCK_RS00395) and unknown gene).
- Ammonium [extracellular space] <=> Ammonium [cytosol]. Transport of Ammonium ion (EC 3.2.1.18), no gene assigned.
- NMN [extracellular space] => NMN [cytosol]. NMN permease, encoded by LCK_RS03860.
- O2 [extracellular space] => O2 [cytosol]. O2 transport in via diffusion, no gene assigned.
- Lead [cytosol] + ATP [cytosol] + H2O [cytosol] => ADP [cytosol] + H+ [cytosol] + Lead [extracellular space] + phosphate [cytosol]. Lead (Pb+2) ABC transporter, encoded by LCK_RS09280.
- Sodium [extracellular space] + (R)-Pantothenate [extracellular space] => Sodium [cytosol] + (R)-Pantothenate [cytosol]. Pantothenate sodium symporter, no gene assigned.
- ATP [cytosol] + H2O [cytosol] + Ubiquinone-8 [extracellular space] => ADP [cytosol] + H+ [cytosol] + phosphate [cytosol] + Ubiquinone-8 [cytosol]. Ubiquinone-8 uptake via ABC transporter, no gene assigned.
- H+ [extracellular space] + Riboflavin [extracellular space] <=> H+ [cytosol] + Riboflavin [cytosol]. riboflavin transport in via proton symport reversible, no gene assigned.
- ATP [cytosol] + H2O [cytosol] + Siroheme [extracellular space] => Siroheme [cytosol] + ADP [cytosol] + H+ [cytosol] + phosphate [cytosol]. Siroheme transport via ABC system, no gene assigned.
- H+ [extracellular space] + Succinate [extracellular space] <=> H+ [cytosol] + Succinate [cytosol]. succinate transport via proton symport, no gene assigned.
- H+ [cytosol] + Thiamin [extracellular space] <=> H+ [extracellular space] + Thiamin [cytosol]. Thiamine Transport in via Proton Antiport, encoded by LCK_RS02645.
- H+ [extracellular space] + uracil [extracellular space] <=> H+ [cytosol] + uracil [cytosol]. uracil transport in via proton symport reversible, encoded by LCK_RS02645 or LCK_RS08455.
- aldehydo-D-xylose [extracellular space] <=> aldehydo-D-xylose [cytosol]. D-Xylose Reversible Transport, encoded by LCK_RS06055 or LCK_RS00285 or LCK_RS07325 or LCK_RS04105.
- L-arginine [extracellular space] + Ornithine [cytosol] <=> L-arginine [cytosol] + Ornithine [extracellular space]. Y+Lat2 Utilized Transport, encoded by LCK_RS01215.
- Chloride [extracellular space] <=> Chloride [cytosol]. Major Facilitator(MFS) TCDB:2.A.1.14.6, encoded by LCK_RS00690.
- potassium [extracellular space] + Cadmium [cytosol] + H+ [extracellular space] <=> potassium [cytosol] + Cadmium [extracellular space] + H+ [cytosol]. cadmium transport out via antiport, reversible, encoded by LCK_RS01285.
- potassium [extracellular space] <=> potassium [cytosol]. potassium transport via uniport reversible (facilitated diffusion), no gene assigned.
- H+ [extracellular space] + potassium [cytosol] => H+ [cytosol] + potassium [extracellular space]. potassium proton antiporter irreversible, encoded by LCK_RS08605 or LCK_RS08610.

Subsystem: Transport, extracellular